Phylloquinone biosynthesis in an organism or community that the file does not name
Subsystem of Model Exported from COBRA Toolbox (emilpaulitz/PCM), a genome-scale metabolic model of an organism or community that the file does not name. It holds 11 reactions and 4 genes.

1. (1R,6R)-6-hydroxy-2-succinylcyclohexa-2,4-diene-1-carboxylate hydrolyase (2-succinylbenzoate-forming) (R04031), EC 4.2.1.113
   (1R,6R)-6-Hydroxy-2-succinylcyclohexa-2,4-diene-1-carboxylate → H2O, water + 2-Succinylbenzoate  (chloroplast)
   Genes: At1g68890/At1g68900
   Note: Imported from aragem model, gpr from Uniprot

2. R12254
   O2, oxygen + 2 1,4-Dihydroxy-2-naphthoate ⇌ 2 H2O, water + 2 2-Carboxy-1,4-naphthoquinone  (chloroplast)
   Genes: unknown gene
   Note: Modified to account for stoichiometry; Mechanism unknown

3. 1,4-dihydroxy-2-naphthoyl-CoA hydrolase (R07262), EC 3.1.2.28
   H2O, water + 1,4-Dihydroxy-2-naphthoyl-CoA ⇌ Coenzyme A + 4 H+, proton + 1,4-Dihydroxy-2-naphthoate  (chloroplast)
   Genes: unknown gene

4. 2-succinyl-5-enolpyruvyl-6-hydroxy-3-cyclohexene-1-carboxylate synthase (R08165), EC 2.2.1.9
   alpha-Ketoglutarate, 2-Oxoglutarate + 2 H+, proton + Isochorismate → CO2, carbon dioxide + 2-Succinyl-5-enolpyruvyl-6-hydroxy-3-cyclohexene-1-carboxylate  (chloroplast)
   Genes: At1g68890/At1g68900
   Note: Imported from aragem model, gpr from Uniprot

5. 2-succinyl-6-hydroxy-2,4-cyclohexadiene-1-carboxylate synthase (R08166), EC 4.2.99.20
   2-Succinyl-5-enolpyruvyl-6-hydroxy-3-cyclohexene-1-carboxylate → Pyruvate + H+, proton + (1R,6R)-6-Hydroxy-2-succinylcyclohexa-2,4-diene-1-carboxylate  (chloroplast)
   Genes: At1g68890/At1g68900
   Note: Imported from aragem model, gpr from Uniprot

6. O-succinylbenzoate:CoA ligase (AMP-forming) (R04030), EC 6.2.1.26
   Adenosine 5-triphosphate + Coenzyme A + 3 H+, proton + 2-Succinylbenzoate → Diphosphate, Pyrophosphate + Adenosine 5-monophosphate + 2-Succinylbenzoyl-CoA  (chloroplast)
   Genes: At1g30520
   Note: Imported from aragem model, gpr from Uniprot

7. 4-(2-carboxyphenyl)-4-oxobutanoyl-CoA dehydratase (cyclizing) (R07263), EC 4.1.3.36
   2-Succinylbenzoyl-CoA → H2O, water + 1,4-Dihydroxy-2-naphthoyl-CoA  (chloroplast)
   Genes: GRMZM2G060156_T01.CDS or GRMZM2G060156_T02.CDS
   Note: Evidence and GPR from Uniprot or BRENDA

8. dithiothreitol reductase; mechanism unknown; required forphylloquinone biosynthesis (red_dThThr_h)
   Nicotinamide adenine dinucleotide phosphate - reduced + H+, proton + Oxidized dithiothreitol → Nicotinamide adenine dinucleotide phosphate + Dithiothreitol  (chloroplast)

9. phylloquinone:oxidized-dithiothreitol oxidoreductase (R03511), EC 1.17.4.4
   Vitamin K1 epoxide + Dithiothreitol → H2O, water + Phylloquinone + Oxidized dithiothreitol  (chloroplast)
   Genes: unknown gene

10. peptidyl-glutamate 4-carboxylase (2-methyl-3-phytyl-1,4-naphthoquinone-epoxidizing) (R05144), EC 4.1.1.90
   O2, oxygen + CO2, carbon dioxide + Phylloquinol + Gla protein precursor → H2O, water + Vitamin K1 epoxide + Gla protein  (chloroplast)
   Genes: unknown gene

11. recycling of Gla protein precursor; mechanism unknown; required for phylloquinone biosynthesis (glaProt_h)
   Gla protein → CO2, carbon dioxide + Gla protein precursor  (chloroplast)